One subsystem of Path2Models BMID000000141894, a genome-scale metabolic model of Clostridium difficile (strain R20291): 7 reactions and 20 genes.
The model assigns no subsystems; reactions are grouped by the KEGG pathway of their KEGG reaction, so a group may be only a fragment of its pathway. Arrows are two-way because the pipeline did not curate directions.

- 2-oxoglutarate + L-phenylalanine <-> keto-phenylpyruvate + L-glutamate in the intracellular. L-Phenylalanine:2-oxoglutarate aminotransferase (EC 2.6.1.1, 2.6.1.24, 2.6.1.42, 2.6.1.5, 2.6.1.57, 2.6.1.58, 2.6.1.60, 2.6.1.7, 2.6.1.9), encoded by CDR20291_2269 or CDR20291_1398 or CDR20291_2107 or CDR20291_0105 or CDR20291_1180 or CDR20291_2719 or MetaCyc_GJP4_164_MONOMER or MetaCyc_GJP4_1260_MONOMER or MetaCyc_GJP4_2346_MONOMER or MetaCyc_GJP4_2484_MONOMER or MetaCyc_GJP4_2799_MONOMER.
- H2O + NAD(+) + L-phenylalanine <-> H(+) + NADH(2-) + NH4(+) + keto-phenylpyruvate in the intracellular. L-phenylalanine:NAD+ oxidoreductase (deaminating) (EC 1.4.1.20, 1.4.1.9), encoded by CDR20291_0105 or CDR20291_1180 or CDR20291_1398 or CDR20291_2107 or CDR20291_2269 or CDR20291_2719.
- H(+) + NADH(2-) + 3-oxoadipyl-CoA(5-) <-> 3-hydroxyadipyl-CoA + NAD(+) in the intracellular. (S)-3-hydroxyacyl-CoA:NAD+ oxidoreductase (EC 1.1.1.157, 1.1.1.35), encoded by CDR20291_0914 or MetaCyc_GJP4_993_MONOMER.
- H(+) + NADH(2-) + acetyl-CoA(4-) <-> CoA + acetaldehyde + NAD(+) in the intracellular. acetaldehyde:NAD+ oxidoreductase (CoA-acetylating) (EC 1.2.1.10), encoded by CDR20291_0339 or CDR20291_2231 or CDR20291_2800 or MetaCyc_GJP4_2191_MONOMER.
- H(+) + NADH(2-) + phenylacetaldehyde <-> 2-phenylethanol + NAD(+) in the intracellular. Phenylethylalcohol:NAD+ oxidoreductase (EC 1.1.1.1, 1.1.1.90), encoded by MetaCyc_GJP4_413_MONOMER or MetaCyc_GJP4_2880_MONOMER or MetaCyc_GJP4_2922_MONOMER.
- H2O + dioxygen + L-phenylalanine <-> NH4(+) + keto-phenylpyruvate + hydrogen peroxide in the intracellular. L-Phenylalanine:oxygen oxidoreductase (deaminating) (EC 1.4.3.2), encoded by CDR20291_0105 or CDR20291_1180 or CDR20291_1398 or CDR20291_2107 or CDR20291_2269 or CDR20291_2719.
- pyruvate + L-phenylalanine <-> keto-phenylpyruvate + L-alanine zwitterion in the intracellular. L-phenylalanine:pyruvate aminotransferase (EC 2.6.1.58), encoded by CDR20291_0105 or CDR20291_1180 or CDR20291_1398 or CDR20291_2107 or CDR20291_2269 or CDR20291_2719.

Subsystem: Phenylalanine metabolism